AGORA2 Lactococcus garvieae 21881: CoA synthesis
Organism: Lactococcus garvieae 21881
10 reactions and 11 genes.
Reactions are grouped by the subsystem they have in other AGORA2 strains.

reaction | equation | compartment | EC | gene rule | PMID
2DHPL: 2 dehydropantoate formaldehyde lyase 3 methyl 2 oxobutanoate forming | 2-Dehydropantoate ⇌ 3-methyl-2-oxobutanoate + formaldehyde | cytoplasm | - | LG21881_RS0107655 | -
ACPS1: acyl-carrier protein synthase | apoprotein + Coenzyme A → acyl carrier protein + proton + adenosine 3,5-bismonophosphate(4-) | cytoplasm | 2.7.8.7 | LG21881_RS0104870 or LG21881_RS0103035 or WP_019291731.1 | -
DPR: 2-dehydropantoate 2-reductase | 2-Dehydropantoate + proton + Nicotinamide adenine dinucleotide phosphate - reduced → Nicotinamide adenine dinucleotide phosphate + (R)-Pantoate | cytoplasm | 1.1.1.169 | 998087.5.1528.peg | -
PNTK: Pantothenate Kinase | ATP + (R)-Pantothenate → D-4-Phosphopantothenate + ADP + proton | cytoplasm | 2.7.1.33 | 998087.5.1418_7.peg | -
PPNCL3: Phosphopantothenate-Cysteine Ligase | D-4-Phosphopantothenate + ATP + L-cysteine → N-((R)-4-Phosphopantothenoyl)-L-cysteine + AMP + proton + Diphosphate | cytoplasm | 6.3.2.-, 6.3.2.5 | LG21881_RS0102280 | -
PPCDC: Phosphopantothenoylcysteine Decarboxylase | N-((R)-4-Phosphopantothenoyl)-L-cysteine + proton → Carbon dioxide + Pantetheine 4-phosphate | cytoplasm | 4.1.1.36 | 998087.5.405.peg | -
PTPAT: Phosphopantetheine Adenylyltransferase (Ec 2.7.7.3) | ATP + proton + Pantetheine 4-phosphate → Dephospho-CoA + Diphosphate | cytoplasm | - | 998087.5.817_15.peg | -
DPCOAK: Dephospho Coenzyme A Kinase | ATP + Dephospho-CoA → ADP + Coenzyme A + proton | cytoplasm | 2.7.1.24 | 998087.5.1792_12.peg | -
r0578: ATP:Pantothenate 4-Phosphotransferase | ATP + pantetheine ⇌ ADP + proton + Pantetheine 4-phosphate | cytoplasm | 2.7.1.33 | 998087.5.1418_7.peg | -
r0671: (R)-4-Phosphopantothenate:L-Cysteine Ligase Ec:6.3.2.5 | D-4-Phosphopantothenate + CTP + L-cysteine → N-((R)-4-Phosphopantothenoyl)-L-cysteine + CMP + proton + Diphosphate | cytoplasm | 6.3.2.5 | 998087.5.406.peg | -

Genes: LG21881_RS0107655, LG21881_RS0104870, LG21881_RS0103035, WP_019291731.1, 998087.5.1792_12.peg, 998087.5.1528.peg, 998087.5.1418_7.peg, 998087.5.405.peg, LG21881_RS0102280, 998087.5.817_15.peg, 998087.5.406.peg